Pathway: Metabolic pathways - Cupriavidus sp. Agwp_2 (part 3 of 9)
KEGG pathway cupa01100
Organism: Cupriavidus sp. Agwp_2 (Prokaryotes > Bacteria > Betaproteobacteria > Cupriavidus)
Derived from the reference map by orthology, which does not show that the pathway is active here.

## Shikimate pathway, phosphoenolpyruvate + erythrose-4P => chorismate (module M00022, complete in this genome)
Step 6: Shikimate 3-phosphate <=> 5-O-(1-Carboxyvinyl)-3-phosphoshikimate. Phosphoenolpyruvate + Shikimate 3-phosphate <=> Orthophosphate + 5-O-(1-Carboxyvinyl)-3-phosphoshikimate (R03460, EC 2.5.1.19). Catalysed by 3-phosphoshikimate 1-carboxyvinyltransferase: aroA (LPA45_03885).
Step 7: 5-O-(1-Carboxyvinyl)-3-phosphoshikimate <=> Chorismate. 5-O-(1-Carboxyvinyl)-3-phosphoshikimate <=> Chorismate + Orthophosphate (R01714, EC 4.2.3.5). Catalysed by chorismate synthase: aroC (LPA45_05900).

## NAD biosynthesis, aspartate => quinolinate => NAD (module M00115, complete in this genome)
Step 1: L-Aspartate <=> Iminoaspartate. L-Aspartate + Oxygen <=> Iminoaspartate + Hydrogen peroxide (R00481, EC 1.4.3.16). Catalysed by L-aspartate oxidase: nadB (LPA45_14055). Alternatively: L-Aspartate + NAD+ <=> Iminoaspartate + NADH + H+ (R07410, EC 1.4.1.21). Catalysed by aspartate dehydrogenase: LPA45_23680. Alternatively: L-Aspartate + NADP+ <=> Iminoaspartate + NADPH + H+ (R07407, EC 1.4.1.21). Catalysed by aspartate dehydrogenase: LPA45_23680.
Step 2: Iminoaspartate <=> Quinolinate. Quinolinate + 2 H2O + Orthophosphate <=> Iminoaspartate + Glycerone phosphate (R04292, EC 2.5.1.72). Catalysed by quinolinate synthase: nadA (LPA45_14065).
Step 3: Quinolinate <=> Nicotinate D-ribonucleotide. Nicotinate D-ribonucleotide + Diphosphate + CO2 <=> Quinolinate + 5-Phospho-alpha-D-ribose 1-diphosphate (R03348, EC 2.4.2.19). Catalysed by nicotinate-nucleotide pyrophosphorylase (carboxylating): nadC (LPA45_14060), nadC (LPA45_24380).
Step 4: Nicotinate D-ribonucleotide <=> Deamino-NAD+. ATP + Nicotinate D-ribonucleotide <=> Diphosphate + Deamino-NAD+ (R03005, EC 2.7.7.18). Catalysed by nicotinate-nucleotide adenylyltransferase: LPA45_04130.
Step 5: Deamino-NAD+ <=> NAD+. ATP + Deamino-NAD+ + L-Glutamine + H2O <=> AMP + Diphosphate + NAD+ + L-Glutamate (R00257, EC 6.3.5.1). Catalysed by NAD+ synthase (glutamine-hydrolysing): LPA45_03650.

## UDP-MurNAc biosynthesis, Fru-6P => UDP-MurNAc (module M00995, complete in this genome)
Step 1: D-Fructose 6-phosphate <=> D-Glucosamine 6-phosphate. L-Glutamine + D-Fructose 6-phosphate <=> L-Glutamate + D-Glucosamine 6-phosphate (R00768, EC 2.6.1.16). Catalysed by glutamine---fructose-6-phosphate transaminase (isomerizing): glmS (LPA45_01080).
Step 2: D-Glucosamine 6-phosphate <=> alpha-D-Glucosamine 1-phosphate. alpha-D-Glucosamine 1-phosphate <=> D-Glucosamine 6-phosphate (R02060, EC 5.4.2.10). Catalysed by phosphoglucosamine mutase: glmM (LPA45_11295).
Step 3: alpha-D-Glucosamine 1-phosphate <=> N-Acetyl-alpha-D-glucosamine 1-phosphate. Acetyl-CoA + alpha-D-Glucosamine 1-phosphate <=> CoA + N-Acetyl-alpha-D-glucosamine 1-phosphate (R05332, EC 2.3.1.157). Catalysed by bifunctional UDP-N-acetylglucosamine pyrophosphorylase / glucosamine-1-phosphate N-acetyltransferase: glmU (LPA45_01075).
Step 4: N-Acetyl-alpha-D-glucosamine 1-phosphate <=> UDP-N-acetyl-alpha-D-glucosamine. UTP + N-Acetyl-alpha-D-glucosamine 1-phosphate <=> Diphosphate + UDP-N-acetyl-alpha-D-glucosamine (R00416, EC 2.7.7.23). Catalysed by bifunctional UDP-N-acetylglucosamine pyrophosphorylase / glucosamine-1-phosphate N-acetyltransferase: glmU.
Step 5: UDP-N-acetyl-alpha-D-glucosamine <=> UDP-N-acetyl-3-(1-carboxyvinyl)-D-glucosamine. Phosphoenolpyruvate + UDP-N-acetyl-alpha-D-glucosamine <=> UDP-N-acetyl-3-(1-carboxyvinyl)-D-glucosamine + Orthophosphate (R00660, EC 2.5.1.7). Catalysed by UDP-N-acetylglucosamine 1-carboxyvinyltransferase: murA (LPA45_16120), LPA45_22620.
Step 6: UDP-N-acetyl-3-(1-carboxyvinyl)-D-glucosamine <=> UDP-N-acetylmuramate. UDP-N-acetylmuramate + NAD+ <=> UDP-N-acetyl-3-(1-carboxyvinyl)-D-glucosamine + NADH + H+ (R03191, EC 1.3.1.98). Catalysed by UDP-N-acetylmuramate dehydrogenase: murB (LPA45_14185). Alternatively: UDP-N-acetylmuramate + NADP+ <=> UDP-N-acetyl-3-(1-carboxyvinyl)-D-glucosamine + NADPH + H+ (R03192, EC 1.3.1.98). Catalysed by UDP-N-acetylmuramate dehydrogenase: murB.

## Tryptophan biosynthesis, chorismate => tryptophan (module M00023, complete in this genome)
Step 1: Chorismate <=> Anthranilate. Chorismate + Ammonia <=> Anthranilate + Pyruvate + H2O (R00985, EC 4.1.3.27). Catalysed by anthranilate synthase component I: trpE (LPA45_15520); anthranilate synthase component II: LPA45_15525. Alternatively: Chorismate + L-Glutamine <=> Anthranilate + Pyruvate + L-Glutamate (R00986, EC 4.1.3.27). Catalysed by anthranilate synthase component I: trpE; anthranilate synthase component II: LPA45_15525.
Step 2: Anthranilate <=> N-(5-Phospho-D-ribosyl)anthranilate. N-(5-Phospho-D-ribosyl)anthranilate + Diphosphate <=> Anthranilate + 5-Phospho-alpha-D-ribose 1-diphosphate (R01073, EC 2.4.2.18). Catalysed by anthranilate phosphoribosyltransferase: trpD (LPA45_15530).
Step 3: N-(5-Phospho-D-ribosyl)anthranilate <=> 1-(2-Carboxyphenylamino)-1-deoxy-D-ribulose 5-phosphate (R03509, EC 5.3.1.24). Catalysed by phosphoribosylanthranilate isomerase: LPA45_12045.
Step 4: 1-(2-Carboxyphenylamino)-1-deoxy-D-ribulose 5-phosphate <=> Indoleglycerol phosphate. 1-(2-Carboxyphenylamino)-1-deoxy-D-ribulose 5-phosphate <=> Indoleglycerol phosphate + CO2 + H2O (R03508, EC 4.1.1.48). Catalysed by indole-3-glycerol phosphate synthase: trpC (LPA45_15535).
Step 5: Indoleglycerol phosphate <=> L-Tryptophan. L-Serine + Indoleglycerol phosphate <=> L-Tryptophan + D-Glyceraldehyde 3-phosphate + H2O (R02722, EC 4.2.1.20). Catalysed by tryptophan synthase alpha chain: trpA (LPA45_12030); tryptophan synthase beta chain: trpB (LPA45_12040).

## Ornithine biosynthesis, glutamate => ornithine (module M00028, complete in this genome)
Step 1: L-Glutamate <=> N-Acetyl-L-glutamate. Acetyl-CoA + L-Glutamate <=> CoA + N-Acetyl-L-glutamate (R00259, EC 2.3.1.1). Catalysed by glutamate N-acetyltransferase / amino-acid N-acetyltransferase: argJ (LPA45_15240); amino-acid N-acetyltransferase: argA (LPA45_10740).
Step 2: N-Acetyl-L-glutamate <=> N-Acetyl-L-glutamate 5-phosphate. ATP + N-Acetyl-L-glutamate <=> ADP + N-Acetyl-L-glutamate 5-phosphate (R02649, EC 2.7.2.8). Catalysed by acetylglutamate kinase: argB (LPA45_00830).
Step 3: N-Acetyl-L-glutamate 5-phosphate <=> N-Acetyl-L-glutamate 5-semialdehyde. N-Acetyl-L-glutamate 5-semialdehyde + Orthophosphate + NADP+ <=> N-Acetyl-L-glutamate 5-phosphate + NADPH + H+ (R03443, EC 1.2.1.38). Catalysed by N-acetyl-gamma-glutamyl-phosphate reductase: argC (LPA45_00895), argC (LPA45_31425).
Step 4: N-Acetyl-L-glutamate 5-semialdehyde <=> N-Acetylornithine. N-Acetylornithine + 2-Oxoglutarate <=> N-Acetyl-L-glutamate 5-semialdehyde + L-Glutamate (R02283, EC 2.6.1.11). Catalysed by acetylornithine/N-succinyldiaminopimelate aminotransferase: LPA45_13995.
Step 5: N-Acetylornithine <=> L-Ornithine. N-Acetylornithine + H2O <=> Acetate + L-Ornithine (R00669, EC 3.5.1.16). Catalysed by acetylornithine deacetylase: argE (LPA45_06555). Alternatively: N-Acetylornithine + L-Glutamate <=> L-Ornithine + N-Acetyl-L-glutamate (R02282, EC 2.3.1.35). Catalysed by glutamate N-acetyltransferase / amino-acid N-acetyltransferase: argJ.

## Glyoxylate cycle (module M00012, complete in this genome)
Step 1: Acetyl-CoA + Oxaloacetate <=> Citrate. Reaction R00351 (LPA45_08400, gltA, prpC), as in step 1 of module M00009.
Step 2: Citrate <=> cis-Aconitate. Reaction R01325 (acnB, acnA), as in step 2 of module M00009.
Step 3: cis-Aconitate <=> Isocitrate. Reaction R01900 (acnB, acnA), as in step 2 of module M00009.
Step 4: Isocitrate <=> Glyoxylate. Isocitrate <=> Succinate + Glyoxylate (R00479, EC 4.1.3.1). Catalysed by isocitrate/methylisocitrate lyase: aceA, LPA45_18685.
Step 5: Acetyl-CoA + Glyoxylate <=> (S)-Malate. (S)-Malate + CoA <=> Acetyl-CoA + H2O + Glyoxylate (R00472, EC 2.3.3.9). Catalysed by malate synthase: aceB (LPA45_09800).
Step 6: (S)-Malate <=> Oxaloacetate. Reaction R00342 (LPA45_12145), as in step 10 of module M00009.

## Threonine biosynthesis, aspartate => homoserine => threonine (module M00018, complete in this genome)
Step 1: L-Aspartate <=> 4-Phospho-L-aspartate. Reaction R00480 (LPA45_05645), as in step 1 of module M00016.
Step 2: 4-Phospho-L-aspartate <=> L-Aspartate 4-semialdehyde. Reaction R02291 (asd), as in step 2 of module M00016.
Step 3: L-Aspartate 4-semialdehyde <=> L-Homoserine. L-Homoserine + NAD+ <=> L-Aspartate 4-semialdehyde + NADH + H+ (R01773, EC 1.1.1.3). Catalysed by homoserine dehydrogenase: LPA45_10370. Alternatively: L-Homoserine + NADP+ <=> L-Aspartate 4-semialdehyde + NADPH + H+ (R01775, EC 1.1.1.3). Catalysed by homoserine dehydrogenase: LPA45_10370.
Step 4: L-Homoserine <=> O-Phospho-L-homoserine. ATP + L-Homoserine <=> ADP + O-Phospho-L-homoserine (R01771, EC 2.7.1.39). Catalysed by homoserine kinase type II: LPA45_12640.
Step 5: O-Phospho-L-homoserine <=> L-Threonine. O-Phospho-L-homoserine + H2O <=> L-Threonine + Orthophosphate (R01466, EC 4.2.3.1). Catalysed by threonine synthase: thrC (LPA45_10365).

## Pyrimidine deoxyribonucleotide biosynthesis, UDP => dTTP (module M00938, complete in this genome)
Step 1: UDP <=> dUDP. Reaction R02018 (LPA45_10965, LPA45_15090, LPA45_15085), as in step 7 of module M00053.
Step 2: dUDP <=> dUTP. Reaction R02331 (ndk), as in step 8 of module M00053.
Step 3: dUTP <=> dUMP. dUTP + H2O <=> dUMP + Diphosphate (R02100, EC 3.6.1.23). Catalysed by dUTP diphosphatase: dut (LPA45_14125).
Step 4: dUMP <=> dTMP. dUMP + 5,10-Methylenetetrahydrofolate <=> Dihydrofolate + dTMP (R02101, EC 2.1.1.45). Catalysed by thymidylate synthase: LPA45_12445.
Step 5: dTMP <=> dTDP. ATP + dTMP <=> ADP + dTDP (R02094, EC 2.7.4.9). Catalysed by dTMP kinase: tmk (LPA45_06995).
Step 6: dTDP <=> dTTP. ATP + dTDP <=> ADP + dTTP (R02093, EC 2.7.4.6). Catalysed by nucleoside-diphosphate kinase: ndk.

## Adenine ribonucleotide degradation, AMP => Urate (module M00958, complete in this genome)
Step 1: AMP <=> IMP. Reaction R00181. No gene is listed for this step.
Step 2: IMP <=> Inosine. IMP + H2O <=> Inosine + Orthophosphate (R01126, EC 3.1.3.5). Catalysed by 5'/3'-nucleotidase: surE (LPA45_10905), LPA45_24200.
Step 3: From the substrate of step 1: AMP <=> Adenosine. AMP + H2O <=> Adenosine + Orthophosphate (R00183, EC 3.1.3.5). Catalysed by 5'/3'-nucleotidase: surE, LPA45_24200.
Step 4: Adenosine <=> Inosine. Adenosine + H2O <=> Inosine + Ammonia (R01560, EC 3.5.4.4). Catalysed by purine-nucleoside/S-methyl-5'-thioadenosine phosphorylase / adenosine deaminase: pgeF (LPA45_06470).
Step 5: Inosine <=> Hypoxanthine. Inosine + Orthophosphate <=> Hypoxanthine + alpha-D-Ribose 1-phosphate (R01863, EC 2.4.2.1). Catalysed by purine-nucleoside/S-methyl-5'-thioadenosine phosphorylase / adenosine deaminase: pgeF; purine/pyrimidine-nucleoside phosphorylase: LPA45_14190.
Step 6: Hypoxanthine <=> Xanthine. Hypoxanthine + NAD+ + H2O <=> Xanthine + NADH + H+ (R01768, EC 1.17.1.4). Catalysed by xanthine dehydrogenase small subunit: xdhA (LPA45_04595); xanthine dehydrogenase large subunit: xdhB (LPA45_04590).
Step 7: Xanthine <=> Urate. Xanthine + NAD+ + H2O <=> Urate + NADH + H+ (R02103, EC 1.17.1.4). Catalysed by xanthine dehydrogenase small subunit: xdhA; xanthine dehydrogenase large subunit: xdhB.

## Ornithine-ammonia cycle (module M00978, complete in this genome)
Step 1: Ammonia <=> L-Glutamine. ATP + L-Glutamate + Ammonia <=> ADP + Orthophosphate + L-Glutamine (R00253, EC 6.3.1.2). Catalysed by glutamine synthetase: glnA (LPA45_22980).
Step 2: L-Glutamine <=> Carbamoyl phosphate. 2 ATP + L-Glutamine + HCO3- + H2O <=> 2 ADP + Orthophosphate + L-Glutamate + Carbamoyl phosphate (R00575, EC 6.3.5.5). Catalysed by carbamoyl-phosphate synthase large subunit: carB (LPA45_11330); carbamoyl-phosphate synthase small subunit: carA (LPA45_11340).
Step 3: Carbamoyl phosphate <=> L-Citrulline. Carbamoyl phosphate + L-Ornithine <=> Orthophosphate + L-Citrulline (R01398, EC 2.1.3.3). Catalysed by ornithine carbamoyltransferase: argF (LPA45_14195).
Step 4: L-Citrulline <=> N-(L-Arginino)succinate. ATP + L-Citrulline + L-Aspartate <=> AMP + Diphosphate + N-(L-Arginino)succinate (R01954, EC 6.3.4.5). Catalysed by argininosuccinate synthase: argG (LPA45_26445).
Step 5: N-(L-Arginino)succinate <=> L-Arginine. N-(L-Arginino)succinate <=> Fumarate + L-Arginine (R01086, EC 4.3.2.1). Catalysed by argininosuccinate lyase: argH (LPA45_13530).
Step 6: L-Arginine <=> CO2 + Ammonia. L-Arginine + 2 H2O <=> L-Ornithine + CO2 + 2 Ammonia (R13308, EC 3.5.3.27). Catalysed by arginine dihydrolase: LPA45_03160.

## Guanine ribonucleotide biosynthesis, IMP => GDP,GTP (module M00050, complete in this genome)
Step 1: IMP <=> Xanthosine 5'-phosphate. IMP + NAD+ + H2O <=> Xanthosine 5'-phosphate + NADH + H+ (R01130, EC 1.1.1.205). Catalysed by IMP dehydrogenase: guaB (LPA45_08935).
Step 2: Xanthosine 5'-phosphate <=> GMP. ATP + Xanthosine 5'-phosphate + Ammonia <=> AMP + Diphosphate + GMP (R01230, EC 6.3.5.2). Catalysed by GMP synthase (glutamine-hydrolysing): LPA45_08820, guaA (LPA45_08925). Alternatively: ATP + Xanthosine 5'-phosphate + L-Glutamine + H2O <=> AMP + Diphosphate + GMP + L-Glutamate (R01231, EC 6.3.5.2). Catalysed by GMP synthase (glutamine-hydrolysing): LPA45_08820, guaA.
Step 3: GMP <=> GDP. ATP + GMP <=> ADP + GDP (R00332, EC 2.7.4.8). Catalysed by guanylate kinase: gmk (LPA45_04345).
Step 4: GDP <=> GTP. ATP + GDP <=> ADP + GTP (R00330, EC 2.7.4.6). Catalysed by nucleoside-diphosphate kinase: ndk.

## Pyrimidine ribonucleotide biosynthesis, UMP => UDP/UTP,CDP/CTP (module M00052, complete in this genome)
Step 1: UMP <=> UDP. ATP + UMP <=> ADP + UDP (R00158, EC 2.7.4.22). Catalysed by uridylate kinase: pyrH (LPA45_09050).
Step 2: UDP <=> UTP. ATP + UDP <=> ADP + UTP (R00156, EC 2.7.4.6). Catalysed by nucleoside-diphosphate kinase: ndk.
Step 3: UTP <=> CTP. ATP + UTP + Ammonia <=> ADP + Orthophosphate + CTP (R00571, EC 6.3.4.2). Catalysed by CTP synthase: LPA45_05455. Alternatively: ATP + UTP + L-Glutamine + H2O <=> ADP + Orthophosphate + CTP + L-Glutamate (R00573, EC 6.3.4.2). Catalysed by CTP synthase: LPA45_05455.
Step 4: CTP <=> CDP. ATP + CDP <=> ADP + CTP (R00570, EC 2.7.4.6). Catalysed by nucleoside-diphosphate kinase: ndk.

## ADP-LDmanHep biosynthesis, sedoheptulose-7P => ADP-LDmanHep (module M00064, complete in this genome)
Step 1: Sedoheptulose 7-phosphate <=> D-glycero-beta-D-manno-Heptose 7-phosphate (R05645, EC 5.3.1.28). Catalysed by D-sedoheptulose 7-phosphate isomerase: LPA45_16925.
Step 2: D-glycero-beta-D-manno-Heptose 7-phosphate <=> D-glycero-beta-D-manno-Heptose 1,7-bisphosphate. ATP + D-glycero-beta-D-manno-Heptose 7-phosphate <=> ADP + D-glycero-beta-D-manno-Heptose 1,7-bisphosphate (R05646, EC 2.7.1.167). Catalysed by D-glycero-beta-D-manno-heptose-7-phosphate kinase: rfaE1 (LPA45_03925).
Step 3: D-glycero-beta-D-manno-Heptose 1,7-bisphosphate <=> D-glycero-beta-D-manno-Heptose 1-phosphate. D-glycero-beta-D-manno-Heptose 1,7-bisphosphate + H2O <=> D-glycero-beta-D-manno-Heptose 1-phosphate + Orthophosphate (R05647, EC 3.1.3.82). Catalysed by D-glycero-D-manno-heptose 1,7-bisphosphate phosphatase: gmhB (LPA45_02460).
Step 4: D-glycero-beta-D-manno-Heptose 1-phosphate <=> ADP-D-glycero-beta-D-manno-heptose. ATP + D-glycero-beta-D-manno-Heptose 1-phosphate <=> Diphosphate + ADP-D-glycero-beta-D-manno-heptose (R05644, EC 2.7.7.70). Catalysed by D-glycero-beta-D-manno-heptose 1-phosphate adenylyltransferase: rfaE2 (LPA45_00480).
Step 5: ADP-D-glycero-beta-D-manno-heptose <=> ADP-L-glycero-beta-D-manno-heptose (R05176, EC 5.1.3.20). Catalysed by ADP-L-glycero-D-manno-heptose 6-epimerase: rfaD (LPA45_03930).

## Tyrosine degradation, tyrosine => homogentisate (module M00044, complete in this genome)
Step 1: L-Tyrosine <=> 3-(4-Hydroxyphenyl)pyruvate. L-Tyrosine + 2-Oxoglutarate <=> 3-(4-Hydroxyphenyl)pyruvate + L-Glutamate (R00734, EC 2.6.1.1, 2.6.1.57, 2.6.1.9). Catalysed by aspartate aminotransferase: LPA45_07320; histidinol-phosphate aminotransferase: hisC; aromatic-amino-acid transaminase: LPA45_05280, LPA45_21655.
Step 2: 3-(4-Hydroxyphenyl)pyruvate <=> Homogentisate. 3-(4-Hydroxyphenyl)pyruvate + Oxygen <=> Homogentisate + CO2 (R02521, EC 1.13.11.27). Catalysed by 4-hydroxyphenylpyruvate dioxygenase: hppD (LPA45_21645), LPA45_29470.
Step 3: Homogentisate <=> 4-Maleylacetoacetate. Homogentisate + Oxygen <=> 4-Maleylacetoacetate (R02519, EC 1.13.11.5). Catalysed by homogentisate 1,2-dioxygenase: hmgA (LPA45_30190).
Step 4: 4-Maleylacetoacetate <=> 4-Fumarylacetoacetate (R03181, EC 5.2.1.2). Catalysed by maleylacetoacetate isomerase: maiA (LPA45_01605), maiA (LPA45_22295).
Step 5: 4-Fumarylacetoacetate <=> Acetoacetate + Fumarate. Acetoacetate + Fumarate <=> 4-Fumarylacetoacetate + H2O (R01364, EC 3.7.1.2). Catalysed by fumarylacetoacetase: fahA (LPA45_30195); fumarylacetoacetate (FAA) hydrolase: LPA45_00510.

## Histidine degradation, histidine => N-formiminoglutamate => glutamate (module M00045, complete in this genome)
Step 1: L-Histidine <=> Urocanate. L-Histidine <=> Urocanate + Ammonia (R01168, EC 4.3.1.3). Catalysed by histidine ammonia-lyase: hutH (LPA45_13960).
Step 2: Urocanate <=> 4-Imidazolone-5-propanoate. 4-Imidazolone-5-propanoate <=> Urocanate + H2O (R02914, EC 4.2.1.49). Catalysed by urocanate hydratase: hutU (LPA45_03200), LPA45_13955.
Step 3: 4-Imidazolone-5-propanoate <=> N-Formimino-L-glutamate. 4-Imidazolone-5-propanoate + H2O <=> N-Formimino-L-glutamate (R02288, EC 3.5.2.7). Catalysed by imidazolonepropionase: hutI (LPA45_13945).
Step 4: N-Formimino-L-glutamate <=> N-Formyl-L-glutamate. N-Formimino-L-glutamate + H2O <=> N-Formyl-L-glutamate + Ammonia (R02286, EC 3.5.3.13). Catalysed by formimidoylglutamate deiminase: LPA45_13940.
Step 5: N-Formyl-L-glutamate <=> L-Glutamate. N-Formyl-L-glutamate + H2O <=> Formate + L-Glutamate (R00525, EC 3.5.1.68). Catalysed by N-formylglutamate deformylase: hutG (LPA45_13935).

## Biotin biosynthesis, pimeloyl-ACP/CoA => biotin (module M00123, complete in this genome)
Step 1: Pimeloyl-[acyl-carrier protein] <=> 8-Amino-7-oxononanoate. Pimeloyl-[acyl-carrier protein] + L-Alanine <=> 8-Amino-7-oxononanoate + Acyl-carrier protein + CO2 (R10124, EC 2.3.1.47). Catalysed by 8-amino-7-oxononanoate synthase: bioF (LPA45_00695).
Step 2: New starting compound: Pimeloyl-CoA <=> 8-Amino-7-oxononanoate. Pimeloyl-CoA + L-Alanine <=> 8-Amino-7-oxononanoate + CoA + CO2 (R03210, EC 2.3.1.47). Catalysed by 8-amino-7-oxononanoate synthase: bioF.
Step 3: 8-Amino-7-oxononanoate <=> 7,8-Diaminononanoate. S-Adenosyl-L-methionine + 8-Amino-7-oxononanoate <=> S-Adenosyl-4-methylthio-2-oxobutanoate + 7,8-Diaminononanoate (R03231, EC 2.6.1.62). Catalysed by adenosylmethionine---8-amino-7-oxononanoate aminotransferase: bioA (LPA45_00690).
Step 4: 7,8-Diaminononanoate <=> Dethiobiotin. ATP + 7,8-Diaminononanoate + CO2 <=> ADP + Orthophosphate + Dethiobiotin (R03182, EC 6.3.3.3). Catalysed by dethiobiotin synthetase: bioD (LPA45_00700).
Step 5: Dethiobiotin <=> Biotin. Dethiobiotin + Sulfur donor + 2 S-Adenosyl-L-methionine + 2 e- + 2 H+ <=> Biotin + 2 L-Methionine + 2 5'-Deoxyadenosine (R01078, EC 2.8.1.6). Catalysed by biotin synthase: bioB (LPA45_00705).

## Molybdenum cofactor biosynthesis, GTP => molybdenum cofactor (module M00880, complete in this genome)
Step 1: GTP <=> (8S)-3',8-Cyclo-7,8-dihydroguanosine 5'-triphosphate. GTP + S-Adenosyl-L-methionine + Reduced acceptor <=> (8S)-3',8-Cyclo-7,8-dihydroguanosine 5'-triphosphate + 5'-Deoxyadenosine + L-Methionine + Acceptor (R09394, EC 4.1.99.22). Catalysed by GTP 3',8-cyclase: moaA (LPA45_11885).
Step 2: (8S)-3',8-Cyclo-7,8-dihydroguanosine 5'-triphosphate <=> Precursor Z. (8S)-3',8-Cyclo-7,8-dihydroguanosine 5'-triphosphate + H2O <=> Precursor Z + Diphosphate (R11372, EC 4.6.1.17). Catalysed by cyclic pyranopterin monophosphate synthase: moaC (LPA45_02680).
Step 3: Precursor Z <=> Molybdopterin. Precursor Z + 2 Thiocarboxy-[sulfur-carrier protein] <=> Molybdopterin + 2 Sulfur-carrier protein (R09395, EC 2.8.1.12). Catalysed by molybdopterin synthase catalytic subunit: moaE (LPA45_10350).
Step 4: Molybdopterin <=> Adenylated molybdopterin. ATP + Molybdopterin <=> Diphosphate + Adenylated molybdopterin (R09726, EC 2.7.7.75). Catalysed by molybdopterin adenylyltransferase: mog (LPA45_12470).
Step 5: Adenylated molybdopterin <=> Molybdoenzyme molybdenum cofactor. Adenylated molybdopterin + Molybdate <=> Molybdoenzyme molybdenum cofactor + AMP + H2O (R09735, EC 2.10.1.1). Catalysed by molybdopterin molybdotransferase: LPA45_10360, LPA45_11895.

## Adenine ribonucleotide biosynthesis, IMP => ADP,ATP (module M00049, complete in this genome)
Step 1: IMP <=> N6-(1,2-Dicarboxyethyl)-AMP. GTP + IMP + L-Aspartate <=> GDP + Orthophosphate + N6-(1,2-Dicarboxyethyl)-AMP (R01135, EC 6.3.4.4). Catalysed by adenylosuccinate synthase: LPA45_10795.
Step 2: N6-(1,2-Dicarboxyethyl)-AMP <=> AMP. N6-(1,2-Dicarboxyethyl)-AMP <=> Fumarate + AMP (R01083, EC 4.3.2.2). Catalysed by adenylosuccinate lyase: purB.
Step 3: AMP <=> ADP. ATP + AMP <=> 2 ADP (R00127, EC 2.7.4.3). Catalysed by adenylate kinase: adk (LPA45_02930).
Step 4: ADP <=> ATP. ATP + NDP <=> ADP + Nucleoside triphosphate (R00331, EC 2.7.4.6). Catalysed by nucleoside-diphosphate kinase: ndk.

## Entner-Doudoroff pathway, glucose-6P => glyceraldehyde-3P + pyruvate (module M00008, complete in this genome)
Step 1: beta-D-Glucose 6-phosphate <=> D-Glucono-1,5-lactone 6-phosphate. beta-D-Glucose 6-phosphate + NADP+ <=> D-Glucono-1,5-lactone 6-phosphate + NADPH + H+ (R02736, EC 1.1.1.363, 1.1.1.49). Catalysed by glucose-6-phosphate 1-dehydrogenase: zwf (LPA45_01365), zwf (LPA45_18455), zwf (LPA45_26260).
Step 2: D-Glucono-1,5-lactone 6-phosphate <=> 6-Phospho-D-gluconate. D-Glucono-1,5-lactone 6-phosphate + H2O <=> 6-Phospho-D-gluconate (R02035, EC 3.1.1.31). Catalysed by 6-phosphogluconolactonase: pgl (LPA45_26265).
Step 3: 6-Phospho-D-gluconate <=> 2-Dehydro-3-deoxy-6-phospho-D-gluconate. 6-Phospho-D-gluconate <=> 2-Dehydro-3-deoxy-6-phospho-D-gluconate + H2O (R02036, EC 4.2.1.12). Catalysed by phosphogluconate dehydratase: edd (LPA45_05420), edd (LPA45_26255).
Step 4: 2-Dehydro-3-deoxy-6-phospho-D-gluconate <=> D-Glyceraldehyde 3-phosphate + Pyruvate (R05605, EC 4.1.2.14). Catalysed by 2-dehydro-3-deoxyphosphogluconate aldolase / (4S)-4-hydroxy-2-oxoglutarate aldolase: LPA45_20825.

## Assimilatory sulfate reduction, sulfate => H2S (module M00176, complete in this genome)
Step 1: Sulfate <=> Adenylyl sulfate. ATP + Sulfate <=> Diphosphate + Adenylyl sulfate (R00529, EC 2.7.7.4). Catalysed by bifunctional enzyme CysN/CysC: cysN (LPA45_24140); sulfate adenylyltransferase subunit 1: LPA45_13845; sulfate adenylyltransferase subunit 2: cysD (LPA45_13850), cysD (LPA45_24135).
Step 2: Adenylyl sulfate <=> 3'-Phosphoadenylyl sulfate. ATP + Adenylyl sulfate <=> ADP + 3'-Phosphoadenylyl sulfate (R00509, EC 2.7.1.25). Catalysed by bifunctional enzyme CysN/CysC: cysN.
Step 3: 3'-Phosphoadenylyl sulfate <=> Sulfite. Thioredoxin + 3'-Phosphoadenylyl sulfate <=> Thioredoxin disulfide + Sulfite + Adenosine 3',5'-bisphosphate (R02021, EC 1.8.4.8). Catalysed by phosphoadenosine phosphosulfate reductase: LPA45_13855.
Step 4: Sulfite <=> Hydrogen sulfide. Hydrogen sulfide + 3 NADP+ + 3 H2O <=> Sulfite + 3 NADPH + 3 H+ (R00858, EC 1.8.1.2). Catalysed by sulfite reductase (NADPH) flavoprotein alpha-component: LPA45_26555; sulfite reductase (NADPH) hemoprotein beta-component: LPA45_09690, LPA45_13865.

## Glycine cleavage system (module M00621, complete in this genome)
Step 1: Glycine + Lipoylprotein <=> [Protein]-S8-aminomethyldihydrolipoyllysine + CO2 (R03425, EC 1.4.4.2). Catalysed by glycine cleavage system P protein (glycine dehydrogenase): gcvP (LPA45_17170).
Step 2: [Protein]-S8-aminomethyldihydrolipoyllysine + Tetrahydrofolate <=> Dihydrolipoylprotein + 5,10-Methylenetetrahydrofolate + Ammonia (R04125, EC 2.1.2.10). Catalysed by glycine cleavage system T protein (aminomethyltransferase): gcvT (LPA45_17160).
Step 3: Dihydrolipoylprotein <=> Lipoylprotein. Dihydrolipoylprotein + NAD+ <=> Lipoylprotein + NADH + H+ (R03815, EC 1.8.1.4). Catalysed by dihydrolipoyl dehydrogenase: lpdA, LPA45_21570.
Step 4: From the substrate of step 2: Glycine + Tetrahydrofolate <=> Ammonia + 5,10-Methylenetetrahydrofolate. Glycine + Tetrahydrofolate + NAD+ <=> 5,10-Methylenetetrahydrofolate + Ammonia + CO2 + NADH + H+ (R01221, EC 1.4.1.27). Catalysed by glycine cleavage system P protein (glycine dehydrogenase): gcvP; dihydrolipoyl dehydrogenase: lpdA, LPA45_21570; glycine cleavage system T protein (aminomethyltransferase): gcvT; glycine cleavage system H protein: gcvH (LPA45_17165).

## Dissimilatory nitrate reduction, nitrate => ammonia (module M00530, complete in this genome)
Step 1: Nitrate <=> Nitrite. Nitrite + Acceptor + H2O <=> Nitrate + Reduced acceptor (R00798, EC 1.7.99.-). Catalysed by nitrate reductase / nitrite oxidoreductase, alpha subunit: LPA45_28075; nitrate reductase / nitrite oxidoreductase, beta subunit: narH (LPA45_28070); assimilatory nitrate reductase catalytic subunit: LPA45_23450; nitrate reductase gamma subunit: narI (LPA45_28060); nitrate reductase (cytochrome): napA (LPA45_23180); nitrate reductase (cytochrome), electron transfer subunit: LPA45_23185. Alternatively: Nitrate + Hydroquinone <=> Nitrite + Quinone + H2O (R09497, EC 1.7.5.1). Catalysed by nitrate reductase / nitrite oxidoreductase, alpha subunit: LPA45_28075; nitrate reductase / nitrite oxidoreductase, beta subunit: narH; nitrate reductase gamma subunit: narI. Alternatively: 2 Ferrocytochrome + Nitrate <=> 2 Ferricytochrome + Nitrite + H2O (R03071, EC 1.9.6.1). Catalysed by nitrate reductase (cytochrome): napA.
Step 2: Nitrite <=> Ammonia. Ammonia + 3 NAD+ + 2 H2O <=> Nitrite + 3 NADH + 3 H+ (R00787, EC 1.7.1.15). Catalysed by nitrite reductase (NADH) large subunit: nirB (LPA45_23435); nitrite reductase (NADH) small subunit: nirD (LPA45_23440).

## Leucine biosynthesis, 2-oxoisovalerate => 2-oxoisocaproate (module M00432, complete in this genome)
Step 1: 3-Methyl-2-oxobutanoic acid + Acetyl-CoA <=> alpha-Isopropylmalate. alpha-Isopropylmalate + CoA <=> Acetyl-CoA + 3-Methyl-2-oxobutanoic acid + H2O (R01213, EC 2.3.3.13). Catalysed by 2-isopropylmalate synthase: LPA45_04715, leuA (LPA45_25870).
Step 2: alpha-Isopropylmalate => (2R,3S)-3-Isopropylmalate. alpha-Isopropylmalate <=> 2-Isopropylmaleate + H2O (R03968, EC 4.2.1.33). Catalysed by 3-isopropylmalate/(R)-2-methylmalate dehydratase large subunit: leuC (LPA45_01860), LPA45_08500, leuC (LPA45_12080); 3-isopropylmalate/(R)-2-methylmalate dehydratase small subunit: leuD (LPA45_01865), leuD (LPA45_12070), LPA45_25970. Then: (2R,3S)-3-Isopropylmalate <=> 2-Isopropylmaleate + H2O (R04001, EC 4.2.1.33). Catalysed by 3-isopropylmalate/(R)-2-methylmalate dehydratase large subunit: leuC, LPA45_08500; 3-isopropylmalate/(R)-2-methylmalate dehydratase small subunit: leuD, LPA45_25970.
Step 3: (2R,3S)-3-Isopropylmalate <=> 4-Methyl-2-oxopentanoate. (2R,3S)-3-Isopropylmalate + NAD+ <=> (2S)-2-Isopropyl-3-oxosuccinate + NADH + H+ (R04426, EC 1.1.1.85). Catalysed by 3-isopropylmalate dehydrogenase: leuB (LPA45_12065). Then: 4-Methyl-2-oxopentanoate + CO2 <=> (2S)-2-Isopropyl-3-oxosuccinate (R01652). Non-enzymatic.

## Fatty acid biosynthesis, initiation (module M00082, complete in this genome)
Step 1: Acetyl-CoA <=> Malonyl-CoA. ATP + Acetyl-CoA + HCO3- <=> ADP + Orthophosphate + Malonyl-CoA (R00742, EC 6.4.1.2). Catalysed by acetyl-CoA carboxylase, biotin carboxylase subunit: accC (LPA45_14735); acetyl-CoA carboxylase carboxyl transferase subunit alpha: LPA45_05635; acetyl-CoA carboxylase carboxyl transferase subunit beta: accD (LPA45_12025); acetyl-CoA carboxylase biotin carboxyl carrier protein: accB (LPA45_14730); acetyl-CoA/propionyl-CoA/long-chain acyl-CoA carboxylase, biotin carboxylase, biotin carboxyl carrier protein: LPA45_07605.
Step 2: Malonyl-CoA <=> Malonyl-[acyl-carrier protein]. Malonyl-CoA + Acyl-carrier protein <=> CoA + Malonyl-[acyl-carrier protein] (R01626, EC 2.3.1.39). Catalysed by [acyl-carrier-protein] S-malonyltransferase: fabD (LPA45_11825).
Step 3: From the substrate of step 1: Acetyl-CoA <=> Acetyl-[acyl-carrier protein]. Reaction R01624. No gene is listed for this step.
Step 4: Acetyl-[acyl-carrier protein] + Malonyl-[acyl-carrier protein] <=> Acetoacetyl-[acp]. Reaction R04355 (LPA45_30210, fabF), as in step 1 of module M00083.
- Alternative to steps 3-4: Acetyl-CoA + Malonyl-[acyl-carrier protein] <=> Acetoacetyl-[acp]. Acetyl-CoA + Malonyl-[acyl-carrier protein] <=> Acetoacetyl-[acp] + CoA + CO2 (R10707, EC 2.3.1.180). Catalysed by 3-oxoacyl-[acyl-carrier-protein] synthase III: LPA45_11830.

## Lipoic acid biosynthesis, plants and bacteria, octanoyl-ACP => dihydrolipoyl-E2/H (module M00881, complete in this genome)
Step 1: Octanoyl-[acp] <=> [Lipoyl-carrier protein E2]-N6-octanoyl-L-lysine. Octanoyl-[acp] + Lipoyl-carrier protein E2 <=> [Lipoyl-carrier protein E2]-N6-octanoyl-L-lysine + Acyl-carrier protein (R12427, EC 2.3.1.181). Catalysed by lipoyl(octanoyl) transferase: lipB (LPA45_00415).
Step 2: [Lipoyl-carrier protein E2]-N6-octanoyl-L-lysine <=> Enzyme N6-(dihydrolipoyl)lysine. [Lipoyl-carrier protein E2]-N6-octanoyl-L-lysine + [Fe-S] cluster scaffold protein carrying a [4Fe-4S]2+ cluster + 2 S-Adenosyl-L-methionine + 2 Reduced [2Fe-2S] ferredoxin + 8 H+ <=> Enzyme N6-(dihydrolipoyl)lysine + [Fe-S] cluster scaffold protein + 2 Hydrogen sulfide + 4 Fe2+ + 2 L-Methionine + 2 5'-Deoxyadenosine + 2 Oxidized [2Fe-2S] ferredoxin (R12423, EC 2.8.1.8). Catalysed by lipoyl synthase: lipA (LPA45_00420).
Step 3: From the substrate of step 1: Octanoyl-[acp] <=> [Glycine cleavage system H]-N6-octanoyl-L-lysine. Octanoyl-[acp] + Glycine cleavage system H <=> [Glycine cleavage system H]-N6-octanoyl-L-lysine + Acyl-carrier protein (R12428, EC 2.3.1.181). Catalysed by lipoyl(octanoyl) transferase: lipB.
Step 4: [Glycine cleavage system H]-N6-octanoyl-L-lysine <=> Dihydrolipoylprotein. [Glycine cleavage system H]-N6-octanoyl-L-lysine + [Fe-S] cluster scaffold protein carrying a [4Fe-4S]2+ cluster + 2 S-Adenosyl-L-methionine + 2 Reduced [2Fe-2S] ferredoxin + 8 H+ <=> Dihydrolipoylprotein + [Fe-S] cluster scaffold protein + 2 Hydrogen sulfide + 4 Fe2+ + 2 L-Methionine + 2 5'-Deoxyadenosine + 2 Oxidized [2Fe-2S] ferredoxin (R12424, EC 2.8.1.8). Catalysed by lipoyl synthase: lipA.

## Guanine ribonucleotide degradation, GMP => Urate (module M00959, complete in this genome)
Step 1: GMP <=> Guanosine. GMP + H2O <=> Guanosine + Orthophosphate (R01227, EC 3.1.3.5). Catalysed by 5'/3'-nucleotidase: surE, LPA45_24200.
Step 2: Guanosine <=> Guanine. Guanosine + Orthophosphate <=> Guanine + alpha-D-Ribose 1-phosphate (R02147, EC 2.4.2.1). Catalysed by purine-nucleoside/S-methyl-5'-thioadenosine phosphorylase / adenosine deaminase: pgeF; purine/pyrimidine-nucleoside phosphorylase: LPA45_14190.
Step 3: Guanine <=> Xanthine. Guanine + H2O <=> Xanthine + Ammonia (R01676, EC 3.5.4.3). Catalysed by guanine deaminase: guaD (LPA45_04575), LPA45_11155.
Step 4: Xanthine <=> Urate. Reaction R02103 (xdhA, xdhB), as in step 7 of module M00958.

## UDP-GalNAcA biosynthesis, UDP-GlcNAc => UDP-GalNAcA (module M01036, complete in this genome)
Step 1: UDP-N-acetyl-alpha-D-glucosamine <=> UDP-N-acetyl-2-amino-2-deoxy-D-glucuronate. UDP-N-acetyl-alpha-D-glucosamine + 2 NAD+ + H2O <=> UDP-N-acetyl-2-amino-2-deoxy-D-glucuronate + 2 NADH + 2 H+ (R00421, EC 1.1.1.136). Catalysed by UDP-N-acetyl-D-glucosamine/UDP-N-acetyl-D-galactosamine dehydrogenase: tviB (LPA45_26070).
Step 2: UDP-N-acetyl-2-amino-2-deoxy-D-glucuronate <=> UDP-N-acetyl-D-galactosaminuronic acid (R08706, EC 5.1.3.45). Catalysed by UDP-N-acetylglucosamine/UDP-N-acetyl-alpha-D-glucosaminouronate 4-epimerase: LPA45_26075.
Step 3: From the substrate of step 1: UDP-N-acetyl-alpha-D-glucosamine <=> UDP-N-acetyl-D-galactosamine (R00418, EC 5.1.3.7). Catalysed by UDP-N-acetylglucosamine/UDP-N-acetyl-alpha-D-glucosaminouronate 4-epimerase: LPA45_26075.
